# Cardiolipin Biosynthesis CL(i-14:0/15:0/16:0/i-17:0) (SMP0680808)

Organism: Rattus norvegicus
Category: Metabolite Pathway / Metabolic
Propagated by homology from SMP0232985

## Summary
Cardiolipin (CL) is an important component of the inner mitochondrial membrane where it constitutes about 20% of the total lipid composition. It is essential for the optimal function of numerous enzymes that are involved in mitochondrial energy metabolism (Wikipedia). Cardiolipin biosynthesis occurs mainly in the mitochondria, but there also exists an alternative synthesis route for CDP-diacylglycerol that takes place in the endoplasmic reticulum. This second route may supplement this pathway. All membrane-localized enzymes are coloured dark green in the image. First, dihydroxyacetone phosphate (or glycerone phosphate) from glycolysis is used by the cytosolic enzyme glycerol-3-phosphate dehydrogenase [NAD(+)] to synthesize sn-glycerol 3-phosphate. Second, the mitochondrial outer membrane enzyme glycerol-3-phosphate acyltransferase esterifies an acyl-group to the sn-1 position of sn-glycerol 3-phosphate to form 1-acyl-sn-glycerol 3-phosphate (lysophosphatidic acid or LPA). Third, the enzyme 1-acyl-sn-glycerol-3-phosphate acyltransferase converts LPA into phosphatidic acid (PA or 1,2-diacyl-sn-glycerol 3-phosphate) by esterifying an acyl-group to the sn-2 position of the glycerol backbone. PA is then transferred to the inner mitochondrial membrane to continue cardiolipin synthesis. Fourth, magnesium-dependent phosphatidate cytidylyltransferase catalyzes the conversion of PA into CDP-diacylglycerol. Fifth, CDP-diacylglycerol--glycerol-3-phosphate 3-phosphatidyltransferase synthesizes phosphatidylglycerophosphate (PGP). Sixth, phosphatidylglycerophosphatase and protein-tyrosine phosphatase dephosphorylates PGP to form phosphatidylglycerol (PG). Last, cardiolipin synthase catalyzes the synthesis of cardiolipin by transferring a phosphatidyl group from a second CDP-diacylglycerol to PG. It requires a divalent metal cation cofactor.

## References
PMID 15057822, PMID 22673903, PMID 15489334, PMID 15632090